One subsystem of filtered-Reactions.tbl (DriesClose/Validation-PaRMMoSaHN), a genome-scale metabolic model of an organism or community that the file does not name: 4 reactions and 2 genes.

- Nicotinate ribonucleotide + Dimethylbenzimidazole ⇌ H+ + Niacin + alpha-Ribazole 5'-phosphate in the cytosol. Nicotinate-nucleotide:dimethylbenzimidazole phospho-D-ribosyltransferase (EC 2.4.2.21), encoded by NOEMGP_03145.
- alpha-Ribazole + Adenosylcobinamide-GDP ⇌ H+ + GMP + Calomide in the cytosol. Adenosylcobalamin 5'-phosphate synthase (EC 2.7.8.26), encoded by NOEMGP_03135.
- Nicotinate ribonucleotide + 5-hydroxybenzimidazole → H+ + Niacin + N1-(5-Phospho-alpha-D-ribosyl)-5-hydroxybenzimidazole in the cytosol. Nicotinate-nucleotide 5-hydroxybenzimidazole phosphoribosyltransferase (EC 2.4.2.21), encoded by NOEMGP_03145.
- Adenosylcobinamide-GDP + N1-(5-Phospho-alpha-D-ribosyl)-5-hydroxybenzimidazole → H+ + GMP + Coalpha-[alpha-(5-hydroxybenzimidazolyl)]-Cobeta-adenosylcobamide 5'-phosphate in the cytosol. adenosylcobinamide-GDP ribazoletransferase (EC 2.7.8.26), encoded by NOEMGP_03135.

Subsystem: adeninyl adenosylcobamide biosynthesis from adenosylcobinamide-GDP